One subsystem of model_acaldus2 (ruirnunes/MicrobialCommunity), a genome-scale metabolic model of an organism or community that the file does not name: 54 reactions and 57 genes.

1. 2-Phospho-D-glycerate <=> Phosphoenolpyruvate + H2O, EC 4.2.1.11
   2-Phospho-D-glycerate ⇌ Phosphoenolpyruvate + H2O  (cytoplasmic)
   Genes: Atc_1827

2. ATP + Pyruvate + H2O <=> AMP + Phosphoenolpyruvate + Orthophosphate, EC 2.7.9.2
   ATP + H2O + Pyruvate ⇌ Phosphoenolpyruvate + AMP + Orthophosphate  (cytoplasmic)
   Genes: Atc_1330

3. H2O + Phosphoenolpyruvate + CO2 => Orthophosphate + Oxaloacetate, EC 4.1.1.31
   Phosphoenolpyruvate + CO2 + H2O → Orthophosphate + Oxaloacetate  (cytoplasmic)
   Genes: Atc_1791

4. Acetyl-CoA + H2O + Oxaloacetate => Citrate + CoA, EC 2.3.3.3, 2.3.3.1
   Oxaloacetate + H2O + Acetyl-CoA → CoA + Citrate  (cytoplasmic)
   Genes: Atc_0272

5. Citrate <=> Isocitrate, EC 4.2.1.3
   Citrate ⇌ Isocitrate  (cytoplasmic)
   Genes: Atc_2441

6. Isocitrate + NADP+ <=> 2-Oxoglutarate + CO2 + NADPH + H+
   NADP+ + Isocitrate ⇌ NADPH + CO2 + 2-Oxoglutarate + H+  (cytoplasmic)

7. L-Alanine + 2-Oxoglutarate <=> Pyruvate + L-Glutamate, EC 2.6.1.2
   L-Alanine + 2-Oxoglutarate ⇌ L-Glutamate + Pyruvate  (cytoplasmic)
   Genes: Atc_0309

8. L-Glutamate + NADP+ + H2O <=> 2-Oxoglutarate + Ammonia + NADPH + H+, EC 1.14.14.161
   NADP+ + L-Glutamate + H2O ⇌ NADPH + Ammonia + 2-Oxoglutarate + H+  (cytoplasmic)

9. Oxaloacetate + L-Glutamate <=> L-Aspartate + 2-Oxoglutarate, EC 2.1.4.1
   Oxaloacetate + L-Glutamate ⇌ L-Aspartate + 2-Oxoglutarate  (cytoplasmic)

10. Pyruvate + CoA + NAD+ => Acetyl-CoA + CO2 + NADH + H+, EC 1.2.4.1, 2.3.1.12, 1.8.1.4
   CoA + NAD+ + Pyruvate → CO2 + NADH + Acetyl-CoA + H+  (cytoplasmic)
   Genes: Atc_1325 or Atc_1327 or Atc_2277 or Atc_0280 or Atc_0279 or Atc_1002 or Atc_0278 or Atc_1326

11. Acetyl-CoA + Orthophosphate <=> CoA + Acetyl phosphate, EC 2.3.1.8
   Orthophosphate + Acetyl-CoA ⇌ CoA + Acetyl phosphate  (cytoplasmic)
   Genes: Atc_1534

12. ATP + Acetate <=> ADP + Acetyl phosphate, EC 2.7.2.1, 2.7.2.15
   Acetate + ATP ⇌ ADP + Acetyl phosphate  (cytoplasmic)
   Genes: Atc_1324

13. Acetyl-CoA + L-Serine => CoA + O-Acetyl-L-serine, EC 2.3.1.30
   L-Serine + Acetyl-CoA → O-Acetyl-L-serine + CoA  (cytoplasmic)
   Genes: Atc_0825

14. O-Acetyl-L-serine + Hydrogen sulfide => L-Cysteine + Acetate, EC 2.5.1.65, 2.5.1.47
   O-Acetyl-L-serine + Hydrogen sulfide → L-Cysteine + Acetate  (cytoplasmic)
   Genes: Atc_2166 or Atc_0249

15. ATP + Acetyl-CoA + HCO3- => ADP + Orthophosphate + Malonyl-CoA, EC 6.4.1.2
   ATP + HCO3- + Acetyl-CoA + H+ → ADP + Orthophosphate + Malonyl-CoA  (cytoplasmic)
   Genes: Atc_2872

16. (S)-Malate + NAD+ <=> Oxaloacetate + NADH + H+, EC 1.1.1.37, 1.1.1.299
   (S)-Malate + NAD+ ⇌ Oxaloacetate + NADH + H+  (cytoplasmic)
   Genes: Atc_0814

17. ADP + Phosphoenolpyruvate => ATP + Pyruvate, EC 2.7.1.40
   ADP + Phosphoenolpyruvate → ATP + Pyruvate  (cytoplasmic)
   Genes: Atc_0074 or Atc_1530

18. ATP + alpha-D-Glucose => ADP + alpha-D-Glucose 6-phosphate
   alpha-D-Glucose + ATP → ADP + alpha-D-Glucose 6-phosphate  (cytoplasmic)

19. alpha-D-Glucose 6-phosphate <=> beta-D-Fructose 6-phosphate, EC 5.3.1.9
   alpha-D-Glucose 6-phosphate ⇌ beta-D-Fructose 6-phosphate  (cytoplasmic)
   Genes: Atc_0449

20. beta-D-Fructose 6-phosphate + D-Glyceraldehyde 3-phosphate <=> D-Erythrose 4-phosphate + D-Xylulose 5-phosphate, EC 2.2.1.1
   D-Glyceraldehyde 3-phosphate + beta-D-Fructose 6-phosphate ⇌ D-Erythrose 4-phosphate + D-Xylulose 5-phosphate  (cytoplasmic)
   Genes: Atc_0071

21. D-Fructose 6-phosphate + D-Glyceraldehyde 3-phosphate <=> D-Erythrose 4-phosphate + D-Xylulose 5-phosphate, EC 2.2.1.1
   D-Glyceraldehyde 3-phosphate + D-Fructose 6-phosphate ⇌ D-Erythrose 4-phosphate + D-Xylulose 5-phosphate  (cytoplasmic)
   Genes: Atc_0071

22. Sedoheptulose 7-phosphate + D-Glyceraldehyde 3-phosphate <=> D-Erythrose 4-phosphate + beta-D-Fructose 6-phosphate, EC 2.5.1.54
   D-Glyceraldehyde 3-phosphate + Sedoheptulose 7-phosphate ⇌ D-Erythrose 4-phosphate + beta-D-Fructose 6-phosphate  (cytoplasmic)
   Genes: Atc_0410 or Atc_1390

23. D-Erythrose 4-phosphate + Glycerone phosphate <=> Sedoheptulose 1,7-bisphosphate, EC 4.1.2.13
   D-Erythrose 4-phosphate + Glycerone phosphate ⇌ Sedoheptulose 1,7-bisphosphate  (cytoplasmic)
   Genes: Atc_0075

24. Sedoheptulose 1,7-bisphosphate + H2O => Sedoheptulose 7-phosphate + Orthophosphate, EC 3.1.3.11, 3.1.3.37
   Sedoheptulose 1,7-bisphosphate + H2O → Sedoheptulose 7-phosphate + Orthophosphate  (cytoplasmic)
   Genes: Atc_2865 or Atc_0070 or Atc_0823

25. Sedoheptulose 7-phosphate + D-Glyceraldehyde 3-phosphate <=> D-Ribose 5-phosphate + D-Xylulose 5-phosphate, EC 2.2.1.1
   D-Glyceraldehyde 3-phosphate + Sedoheptulose 7-phosphate ⇌ D-Ribose 5-phosphate + D-Xylulose 5-phosphate  (cytoplasmic)
   Genes: Atc_0071

26. D-Ribose 5-phosphate <=> D-Ribulose 5-phosphate, EC 5.3.1.6
   D-Ribose 5-phosphate ⇌ D-Ribulose 5-phosphate  (cytoplasmic)
   Genes: Atc_0645

27. ATP + D-Ribulose 5-phosphate <=> ADP + D-Ribulose 1,5-bisphosphate, EC 2.7.1.19
   D-Ribulose 5-phosphate + ATP ⇌ D-Ribulose 1,5-bisphosphate + ADP  (cytoplasmic)
   Genes: Atc_0336

28. D-Ribulose 1,5-bisphosphate + Oxygen => 3-Phospho-D-glycerate + 2-Phosphoglycolate, EC 4.1.1.39
   D-Ribulose 1,5-bisphosphate + Oxygen → 2-Phosphoglycolate + 3-Phospho-D-glycerate  (cytoplasmic)
   Genes: Atc_0926 or Atc_0927 or Atc_1661

29. 2-Phosphoglycolate + H2O => Glycolate + Orthophosphate, EC 3.1.3.18
   2-Phosphoglycolate + H2O → Glycolate + Orthophosphate  (cytoplasmic)
   Genes: Atc_0078

30. ATP + 3-Phospho-D-glycerate <=> ADP + 3-Phospho-D-glyceroyl phosphate, EC 2.7.2.3
   ATP + 3-Phospho-D-glycerate ⇌ 3-Phospho-D-glyceroyl phosphate + ADP  (cytoplasmic)
   Genes: Atc_0073

31. NADH + H+ + 3-Phospho-D-glyceroyl phosphate <=> Orthophosphate + NAD+ + D-Glyceraldehyde 3-phosphate, EC 1.2.1.59, 1.2.1.12
   3-Phospho-D-glyceroyl phosphate + NADH + H+ ⇌ D-Glyceraldehyde 3-phosphate + Orthophosphate + NAD+  (cytoplasmic)
   Genes: Atc_0072

32. D-Glyceraldehyde 3-phosphate <=> Glycerone phosphate, EC 5.3.1.1
   D-Glyceraldehyde 3-phosphate ⇌ Glycerone phosphate  (cytoplasmic)
   Genes: Atc_2535

33. Glycerone phosphate + D-Glyceraldehyde 3-phosphate <=> D-Fructose 1,6-bisphosphate, EC 4.1.2.13
   D-Glyceraldehyde 3-phosphate + Glycerone phosphate ⇌ D-Fructose 1,6-bisphosphate  (cytoplasmic)
   Genes: Atc_0075

34. D-Fructose 1,6-bisphosphate + H2O => D-Fructose 6-phosphate + Orthophosphate, EC 3.1.3.11
   D-Fructose 1,6-bisphosphate + H2O → Orthophosphate + D-Fructose 6-phosphate  (cytoplasmic)
   Genes: Atc_0070 or Atc_2865

35. ATP + D-Fructose 6-phosphate => ADP + D-Fructose 1,6-bisphosphate, EC 4.1.1.1
   ATP + D-Fructose 6-phosphate → ADP + D-Fructose 1,6-bisphosphate  (cytoplasmic)

36. beta-D-Fructose 1,6-bisphosphate <=> Glycerone phosphate + D-Glyceraldehyde 3-phosphate, EC 4.1.2.13
   beta-D-Fructose 1,6-bisphosphate ⇌ D-Glyceraldehyde 3-phosphate + Glycerone phosphate  (cytoplasmic)
   Genes: Atc_1531 or Atc_0075

37. 2-Phospho-D-glycerate <=> 3-Phospho-D-glycerate, EC 5.4.2.12, 5.4.2.11
   2-Phospho-D-glycerate ⇌ 3-Phospho-D-glycerate  (cytoplasmic)
   Genes: Atc_2668 or Atc_1329

38. H2O + CO2 + D-Ribulose 1,5-bisphosphate => 2 3-Phospho-D-glycerate, EC 4.1.1.39
   D-Ribulose 1,5-bisphosphate + CO2 + H2O → 2 3-Phospho-D-glycerate  (cytoplasmic)
   Genes: Atc_1661 and Atc_0927

39. D-Xylulose 5-phosphate <=> D-Ribulose 5-phosphate, EC 5.1.3.1
   D-Xylulose 5-phosphate ⇌ D-Ribulose 5-phosphate  (cytoplasmic)
   Genes: Atc_0077

40. ATP + D-Ribose 5-phosphate <=> AMP + 5-Phospho-alpha-D-ribose 1-diphosphate, EC 2.7.6.1
   D-Ribose 5-phosphate + ATP ⇌ AMP + 5-Phospho-alpha-D-ribose 1-diphosphate  (cytoplasmic)
   Genes: Atc_0459

41. ATP + beta-D-Fructose 6-phosphate => ADP + beta-D-Fructose 1,6-bisphosphate, EC 2.7.1.11
   ATP + beta-D-Fructose 6-phosphate → ADP + beta-D-Fructose 1,6-bisphosphate  (cytoplasmic)
   Genes: Atc_1533

42. beta-D-Fructose 1,6-bisphosphate + H2O => beta-D-Fructose 6-phosphate + Orthophosphate, EC 3.1.3.11
   H2O + beta-D-Fructose 1,6-bisphosphate → Orthophosphate + beta-D-Fructose 6-phosphate  (cytoplasmic)
   Genes: Atc_2865 or Atc_0823 or Atc_0070

43. NADPH + CO2 + H+ <=> NADP+ + Formate, EC 1.17.1.10
   NADPH + CO2 + H+ ⇌ NADP+ + Formate  (cytoplasmic)
   Genes: Atc_1650

44. (S)-Malate <=> Fumarate + H2O, EC 4.2.1.2
   (S)-Malate ⇌ Fumarate + H2O  (cytoplasmic)
   Genes: Atc_0409

45. beta-D-Glucose 6-phosphate + NADP+ => D-Glucono-1,5-lactone 6-phosphate + NADPH + H+, EC 1.1.1.49, 1.1.1.363
   NADP+ + beta-D-Glucose 6-phosphate → D-Glucono-1,5-lactone 6-phosphate + NADPH + H+  (cytoplasmic)
   Genes: Atc_0952

46. D-Glucono-1,5-lactone 6-phosphate + H2O => 6-Phospho-D-gluconate, EC 3.1.1.31
   D-Glucono-1,5-lactone 6-phosphate + H2O → 6-Phospho-D-gluconate  (cytoplasmic)
   Genes: Atc_0250

47. 6-Phospho-D-gluconate + NADP+ => D-Ribulose 5-phosphate + CO2 + NADPH + H+, EC 1.1.1.44, 1.1.1.351
   NADP+ + 6-Phospho-D-gluconate → D-Ribulose 5-phosphate + NADPH + CO2 + H+  (cytoplasmic)
   Genes: Atc_0953

48. 5-Methyltetrahydrofolate + NAD+ <=> 5,10-Methylenetetrahydrofolate + NADH + H+, EC 1.5.1.20
   5-Methyltetrahydrofolate + NAD+ ⇌ 5,10-Methylenetetrahydrofolate + NADH + H+  (cytoplasmic)
   Genes: Atc_0335

49. Glycine + Tetrahydrofolate + NAD+ <=> 5,10-Methylenetetrahydrofolate + Ammonia + CO2 + NADH + H+, EC 5.1.3.16
   Tetrahydrofolate + Glycine + NAD+ ⇌ 5,10-Methylenetetrahydrofolate + Ammonia + CO2 + NADH + H+  (cytoplasmic)

50. 5,10-Methylenetetrahydrofolate + Glycine + H2O <=> Tetrahydrofolate + L-Serine, EC 2.1.2.1
   5,10-Methylenetetrahydrofolate + Glycine + H2O ⇌ L-Serine + Tetrahydrofolate  (cytoplasmic)
   Genes: Atc_0579

51. L-Serine => Pyruvate + Ammonia, EC 4.3.1.19, 4.3.1.17
   L-Serine → Ammonia + Pyruvate  (cytoplasmic)
   Genes: Atc_1318

52. 5,10-Methylenetetrahydrofolate + NADP+ <=> 5,10-Methenyltetrahydrofolate + NADPH, EC 1.5.1.5
   5,10-Methylenetetrahydrofolate + NADP+ ⇌ NADPH + 5,10-Methenyltetrahydrofolate  (cytoplasmic)
   Genes: Atc_2145

53. 5,10-Methenyltetrahydrofolate + H2O <=> 10-Formyltetrahydrofolate + H+, EC 3.5.4.9
   5,10-Methenyltetrahydrofolate + H2O ⇌ 10-Formyltetrahydrofolate + H+  (cytoplasmic)
   Genes: Atc_2145

54. Orthophosphate + ADP + Succinyl-CoA <=> ATP + CoA + Succinate, EC 6.2.1.5
   Succinyl-CoA + ADP + Orthophosphate ⇌ Succinate + CoA + ATP  (cytoplasmic)
   Genes: Atc_2437 and Atc_2439

Genes: Atc_1827, Atc_1330, Atc_0336, Atc_0073, Atc_0071, Atc_2166, Atc_0249, Atc_0072, Atc_2145, Atc_0926, Atc_0927, Atc_1661, Atc_1534, Atc_0645, Atc_0272, Atc_1791, Atc_0078, Atc_0449, Atc_0825, Atc_1650, Atc_2668, Atc_1329, Atc_0077, Atc_2535, Atc_0409, Atc_0074, Atc_1530, Atc_0952, Atc_1324, Atc_0410, Atc_1390, Atc_0070, Atc_2865, Atc_1325, Atc_1327, Atc_2277, Atc_0280, Atc_0279, Atc_1002, Atc_0278, Atc_1326, Atc_2872, Atc_0335, Atc_0075, Atc_2441, Atc_0579, Atc_1318, Atc_0250, Atc_0309, Atc_0823, Atc_2437, Atc_2439, Atc_1531, Atc_1533, Atc_0953, Atc_0814, Atc_0459

Subsystem: Carbon metabolism